One subsystem of ecoli_k12_genome (kshitijtandon/fisabio-gapseq-workshop), a genome-scale metabolic model of an organism or community that the file does not name: 4 reactions and 2 genes.

reaction | equation | compartment | EC | gene rule | PMID
UDP-N-acetyl-D-glucosamine 2-epimerase | H2O + UDP-N-acetylglucosamine -> UDP + N-Acetyl-D-mannosamine | cytosol | 5.1.3.14 | YP_026253.1 | -
UDP-N-acetyl-D-glucosamine 2-epimerase | UDP-N-acetylglucosamine <-> UDP-N-acetyl-D-mannosamine | cytosol | 5.1.3.14 | YP_026253.1 | -
N-acetyl-D-mannosamine N-acetylmannosaminohydrolase | H2O + UDP-N-acetyl-D-mannosamine -> UDP + N-Acetyl-D-mannosamine | cytosol | 5.1.3.14 | YP_026253.1 | -
UDP-N-acetyl-D-glucosamine:undecaprenyl-phosphate N-acetyl-D-glucosamine phosphotransferase | UDP-N-acetylglucosamine + Undecaprenylphosphate <-> UMP + Undecaprenyl diphospho N-acetyl-glucosamine | cytosol | 2.7.8.33 | NP_418231.1 | -

Genes: YP_026253.1, NP_418231.1

Subsystem: Salmonella enterica serotype O:54 O antigen biosynthesis